# Cardiolipin Biosynthesis CL(16:0/22:5(7Z,10Z,13Z,16Z,19Z)/20:4(5Z,8Z,11Z,14Z)/20:4(5Z,8Z,11Z,14Z)) (SMP0077622, PW078638)

Organism: Bos taurus
Category: Metabolic

## Summary
Cardiolipin (CL) is an important component of the inner mitochondrial membrane where it constitutes about 20% of the total lipid composition. It is essential for the optimal function of numerous enzymes that are involved in mitochondrial energy metabolism. (Wikipedia) Cardiolipin biosynthesis occurs mainly in the mitochondria, but there also exists an alternative synthesis route for CDP-diacylglycerol that takes place in the endoplasmic reticulum. This second route may supplement this pathway. All membrane-localized enzymes are coloured dark green in the image. First, dihydroxyacetone phosphate (or glycerone phosphate) from glycolysis is used by the cytosolic enzyme glycerol-3-phosphate dehydrogenase [NAD(+)] to synthesize sn-glycerol 3-phosphate. Second, the mitochondrial outer membrane enzyme glycerol-3-phosphate acyltransferase esterifies an acyl-group to the sn-1 position of sn-glycerol 3-phosphate to form 1-acyl-sn-glycerol 3-phosphate (lysophosphatidic acid or LPA). Third, the enzyme 1-acyl-sn-glycerol-3-phosphate acyltransferase converts LPA into phosphatidic acid (PA or 1,2-diacyl-sn-glycerol 3-phosphate) by esterifying an acyl-group to the sn-2 position of the glycerol backbone. PA is then transferred to the inner mitochondrial membrane to continue cardiolipin synthesis. Fourth, magnesium-dependent phosphatidate cytidylyltransferase catalyzes the conversion of PA into CDP-diacylglycerol. Fifth, CDP-diacylglycerol--glycerol-3-phosphate 3-phosphatidyltransferase synthesizes phosphatidylglycerophosphate (PGP). Sixth, phosphatidylglycerophosphatase and protein-tyrosine phosphatase dephosphorylates PGP to form phosphatidylglycerol (PG). Last, cardiolipin synthase catalyzes the synthesis of cardiolipin by transferring a phosphatidyl group from a second CDP-diacylglycerol to PG. It requires a divalent metal cation cofactor.

## Reactions and transport
1. NADH + Dihydroxyacetone phosphate + Hydrogen Ion => NAD + Glycerol 3-phosphate; enzyme: Glycerol-3-phosphate dehydrogenase [NAD(+)], cytoplasmic (GPD1)
2. Palmityl-CoA + Glycerol 3-phosphate => Coenzyme A + LPA(16:0/0:0); enzyme: Dihydroxyacetone phosphate acyltransferase (GNPAT)
3. Clupanodonoyl-CoA + LPA(16:0/0:0) => Coenzyme A + PA(16:0/22:5(7Z,10Z,13Z,16Z,19Z)); enzyme: 1-acyl-sn-glycerol-3-phosphate acyltransferase delta (AGPAT4)
4. Transport: PA(16:0/22:5(7Z,10Z,13Z,16Z,19Z)) [Mitochondrial Outer Membrane] => PA(16:0/22:5(7Z,10Z,13Z,16Z,19Z)) [Mitochondrial Inner Membrane]
5. PA(16:0/22:5(7Z,10Z,13Z,16Z,19Z)) + Cytidine triphosphate => CDP-DG(16:0/22:5(7Z,10Z,13Z,16Z,19Z)) + Pyrophosphate; enzyme: Phosphatidate cytidylyltransferase 2 (CDS2); EC 2.7.7.41
6. CDP-DG(16:0/22:5(7Z,10Z,13Z,16Z,19Z)) + Glycerol 3-phosphate => Cytidine monophosphate + PGP(16:0/22:5(7Z,10Z,13Z,16Z,19Z)); enzyme: CDP-diacylglycerol--glycerol-3-phosphate 3-phosphatidyltransferase, mitochondrial (PGS1); EC 2.7.8.5
7. Water + PGP(16:0/22:5(7Z,10Z,13Z,16Z,19Z)) => PG(16:0/22:5(7Z,10Z,13Z,16Z,19Z)) + Phosphate; enzyme: Protein tyrosine phosphatase, mitochondrial 1 (PTPMT1)
8. PG(16:0/22:5(7Z,10Z,13Z,16Z,19Z)) + CDP-DG(20:4(5Z,8Z,11Z,14Z)/20:4(5Z,8Z,11Z,14Z)) => Cytidine monophosphate + CL(16:0/22:5(7Z,10Z,13Z,16Z,19Z)/20:4(5Z,8Z,11Z,14Z)/20:4(5Z,8Z,11Z,14Z)); enzyme: CRLS1 protein (CRLS1)

## Linked pathways
Glycolysis via Dihydroxyacetone phosphate

## Proteins
Glycerol-3-phosphate dehydrogenase [NAD(+)], cytoplasmic (GPD1, Q5EA88); Phosphatidate cytidylyltransferase 2 (CDS2, A0JNC1); Dihydroxyacetone phosphate acyltransferase (GNPAT, A4IF87); CDP-diacylglycerol--glycerol-3-phosphate 3-phosphatidyltransferase, mitochondrial (PGS1, Q2KJ28); CRLS1 protein (CRLS1, A5PJS7); Protein tyrosine phosphatase, mitochondrial 1 (PTPMT1, Q2NKZ7); 1-acyl-sn-glycerol-3-phosphate acyltransferase delta (AGPAT4, Q5E9R2)

## Metabolites
CDP-DG(16:0/22:5(7Z,10Z,13Z,16Z,19Z)); CDP-DG(20:4(5Z,8Z,11Z,14Z)/20:4(5Z,8Z,11Z,14Z)); CL(16:0/22:5(7Z,10Z,13Z,16Z,19Z)/20:4(5Z,8Z,11Z,14Z)/20:4(5Z,8Z,11Z,14Z)); Clupanodonoyl-CoA; Coenzyme A; Cytidine monophosphate; Cytidine triphosphate; Dihydroxyacetone phosphate; Glycerol 3-phosphate; Hydrogen Ion; LPA(16:0/0:0); NAD; NADH; PA(16:0/22:5(7Z,10Z,13Z,16Z,19Z)); PG(16:0/22:5(7Z,10Z,13Z,16Z,19Z)); PGP(16:0/22:5(7Z,10Z,13Z,16Z,19Z)); Palmityl-CoA; Phosphate; Pyrophosphate; Water